One subsystem of 263.91 (emmamglass/PATHGENN), a genome-scale metabolic model of Francisella tularensis: 5 reactions and 19 genes.
The model file names no subsystems; reactions are grouped by the subsystem or pathway that their identifiers have in BiGG, VMH, KEGG or MetaCyc, so a group may be only a fragment of its pathway.
Identifiers like ftc:DA46_1233 are KEGG genes, often of other species, which seem to stand in for this genome's matching genes.

1. Formyltetrahydrofolate Hydrolase, EC 3.5.1.10
   H2O + 10-Formyltetrahydrofolate <-> Formate + H+ + Tetrahydrofolate  (cytosol)
   Genes: ftc:DA46_1233 or ftd:AS84_46

2. Nad+ Oxidoreductase, EC 1.17.1.9, 1.2.1.2
   NAD + Formate -> NADH + CO2  (cytosol)
   Genes: hth:HTH_1680 or ftl:FTL_0127 or ftn:FTN_1719

3. Aminomethyltransferase, EC 1.4.4.2, 1.8.1.4, 2.1.2.10
   NAD + Glycine + Tetrahydrofolate <-> NADH + CO2 + NH3 + 5-10-Methylenetetrahydrofolate  (cytosol)
   Genes: ftl:FTL_0311 or fto:X557_07280 or ftw:FTW_1666 or ftl:FTL_0478 or ftw:FTW_0810 or stj:SALIVA_0696 or fto:X557_02580 or ftl:FTL_0480 or bsed:DN745_17140

4. Phosphoglycolate Phosphatase, Glyoxysomal, EC 3.1.3.18
   2-Phosphoglycolate + H2O -> Phosphate + Glycolate  (cytosol)
   Genes: fto:X557_08080

5. (S)-2-Hydroxy-Acid Oxidase, EC 1.1.3.15
   O2 + Glycolate -> H2O2 + Glyoxalate  (cytosol)
   Genes: ftc:DA46_2022 or nfn:NFRAN_1443 or ftc:DA46_2021 or ftq:RO31_0587

Subsystem: Glyoxylate and dicarboxylate metabolism